Phenylpropanoid biosynthesis in Burkholderia cenocepacia (strain HI2424)
Subsystem of Path2Models BMID000000141155, a genome-scale metabolic model of Burkholderia cenocepacia (strain HI2424). It holds 8 reactions and 8 genes.
The model assigns no subsystems; reactions are grouped by the KEGG pathway of their KEGG reaction, so a group may be only a fragment of its pathway. Arrows are two-way because the pipeline did not curate directions.

- 4-hydroxycinnamyl alcohol <-> p-hydroxyphenyl lignin in the intracellular. Donor:hydrogen-peroxide oxidoreductase (EC 1.11.1.21, 1.11.1.7), encoded by Bcen2424_0726 or Bcen2424_5199.
- coniferol <-> guaiacyl lignin in the intracellular. Donor:hydrogen-peroxide oxidoreductase (EC 1.11.1.21, 1.11.1.7), encoded by Bcen2424_0726 or Bcen2424_5199.
- sinapyl alcohol <-> syringal lignin in the intracellular. Donor:hydrogen-peroxide oxidoreductase (EC 1.11.1.21, 1.11.1.7), encoded by Bcen2424_0726 or Bcen2424_5199.
- H2O + cis-beta-D-glucosyl-2-hydroxycinnamate <-> cis-2-coumarate + D-glucopyranose in the intracellular. beta-D-Glucosyl-2-coumarinate glucohydrolase (EC 3.2.1.21), encoded by Bcen2424_2414 or Bcen2424_4195 or Bcen2424_5652.
- H2O + coumarin <-> H(+) + cis-2-coumarate in the intracellular. R04999, no gene assigned.
- diphosphate(3-) + AMP + (E)-cinnamoyl-CoA(4-) <-> CoA + ATP + (2E)-3-phenylprop-2-enoate in the intracellular. trans-Cinnamate:CoA ligase (AMP-forming) (EC 6.2.1.-, 6.2.1.12), encoded by MetaCyc_GHR7_6357_MONOMER.
- NH4(+) + (2E)-3-phenylprop-2-enoate <-> L-phenylalanine in the intracellular. L-phenylalanine ammonia-lyase (trans-cinnamate-forming) (EC 4.3.1.24, 4.3.1.25, 4.3.1.5), encoded by MetaCyc_GHR7_6191_MONOMER.
- diphosphate(3-) + AMP + feruloyl-CoA <-> CoA + ATP + ferulate in the intracellular. Ferulate:CoA ligase (AMP-forming) (EC 6.2.1.12, 6.2.1.34), encoded by MetaCyc_GHR7_5714_MONOMER.